One subsystem of 1382926.3 (emmamglass/PATHGENN), a genome-scale metabolic model of Helicobacter pylori oki828: 6 reactions and 8 genes.
The model file names no subsystems; reactions are grouped by the subsystem or pathway that their identifiers have in BiGG, VMH, KEGG or MetaCyc, so a group may be only a fragment of its pathway.
Identifiers like cari:FNU76_10650 are KEGG genes, often of other species, which seem to stand in for this genome's matching genes.

1. Undecaprenyl-diphosphate phosphohydrolase, EC 3.6.1.27
   Bactoprenyl diphosphate + H2O -> Undecaprenylphosphate + Phosphate + 2 H+  (cytosol)
   Genes: cari:FNU76_10650 or hpyd:HPOKI128_04090 or hcm:HCD_02085

2. Udpmurac(Oyl-L-Ala-D-Gamma-Glu-L-Lys-D-Ala-D-Ala):Undecaprenyl-Phosphate Phospho-N-Acetylmuramoyl-Pentapeptide-Transferase, EC 2.7.8.13
   UDPMurAc(oyl-L-Ala-D-gamma-Glu-L-Lys-D-Ala-D-Ala) + Undecaprenylphosphate <-> MurAc(oyl-L-Ala-D-gamma-Glu-L-Lys-D-Ala-D-Ala)-diphospho- undecaprenol + UMP  (cytosol)
   Genes: hpye:HPOKI154_02685

3. Udp-N-Acetylmuramoyl-L-Alanyl-Gamma-D-Glutamyl-Meso-2,6-Diaminopimeloyl-D-Alanyl-D-Alanine:Undecaprenyl-Phosphate Phospho-N-Acetylmuramoyl-Pentapeptide-Transferase, EC 2.7.8.13
   Undecaprenylphosphate + UDP-N-acetylmuramoyl-L-alanyl-D-glutamyl-6-carboxy-L-lysyl-D-alanyl- D-alanine <-> UMP + Undecaprenyl-diphospho-N-acetylmuramoyl-L-alanyl-D-glutamyl-meso-2-6-diaminopimeloyl-D-alanyl-D-alanine  (cytosol)
   Genes: hpye:HPOKI154_02685

4. Udp-N-Acetyl-D-Glucosamine:Undecaprenyl-Diphospho-N-Acetylmuramoyl-L-Alanyl-Gamma-D-Glutamyl-Meso-2,6-Diaminopimeloyl-D-Alanyl-D-Alanine 4-Beta-N-Acetylglucosaminlytransferase, EC 2.4.1.227
   Undecaprenyl-diphospho-N-acetylmuramoyl-L-alanyl-D-glutamyl-meso-2-6-diaminopimeloyl-D-alanyl-D-alanine + UDP-N-acetylglucosamine <-> Undecaprenyl-diphospho-N-acetylmuramoyl--N-acetylglucosamine-L-ala-D-glu-meso-2-6-diaminopimeloyl-D-ala-D-ala + UDP  (cytosol)
   Genes: hpyd:HPOKI128_05480

5. Udp-N-Acetyl-D-Glucosamine:N-Acetyl-Alpha-D-Muramyl(Oyl-L-Ala-Gamma-D-Glu-L-Lys-D-Ala-D-Ala)-Diphosphoundecaprenol 4-Beta-N-Acetylglucosaminlytransferase, EC 2.4.1.227
   MurAc(oyl-L-Ala-D-gamma-Glu-L-Lys-D-Ala-D-Ala)-diphospho- undecaprenol + UDP-N-acetylglucosamine <-> Undecaprenyl-diphospho-N-acetylmuramoyl-(N-acetylglucosamine)-L-alanyl-gamma-D-glutamyl-L-lysyl-D-alanyl-D-alanine + UDP  (cytosol)
   Genes: hpyd:HPOKI128_05480

6. Udp-N-Acetylmuramoyl-L-Alanyl-D-Glutamyl-L-Lysine:Alanyl-D-Alanine Ligase (Adp-Forming), EC 6.3.2.10
   UDP-N-acetylmuramoyl-L-alanyl-D-glutamyl-L-lysine + ATP + Ala-Ala <-> UDP-N-acetylmuramoyl-L-alanyl-D-glutamyl-L-lysyl-D-alanyl-D-alanine + ADP + Phosphate + H+  (cytosol)
   Genes: upv:EJN92_15375 or hpyd:HPOKI128_03515 or hmo:HM1_1592

Subsystem: Peptidoglycan biosynthesis